MetaCyc:nitrogen remobilization from senescing leaves in an organism or community that the file does not name
Subsystem of Model Exported from COBRA Toolbox (emilpaulitz/PCM), a genome-scale metabolic model of an organism or community that the file does not name. It holds 4 reactions and 10 genes.

reaction | equation | compartment | EC | gene rule | PMID
R00206: ATP:pyruvate,phosphate phosphotransferase | Adenosine 5-triphosphate + Orthophosphate + Pyruvate -> Diphosphate, Pyrophosphate + Adenosine 5-monophosphate + Phosphoenolpyruvate + H+, proton | chloroplast | 2.7.9.1 | lcl_NC_052349.1_prot_XP_038898878.1_890 or lcl_NC_052349.1_prot_XP_038898885.1_891 | -
R00021: L-glutamate:ferredoxin oxidoreductase (transaminating) | alpha-Ketoglutarate, 2-Oxoglutarate + Glutamine + 2 H+, proton + 2 Reduced ferredoxin -> 2 Glutamate + 2 Oxidized ferredoxin | chloroplast | 1.4.7.1 | LOC120081937 or LOC120090125 or lcl_NC_052349.1_prot_XP_038893053.1_1476 or lcl_NC_052349.1_prot_XP_038893061.1_1477 or lcl_NC_052359.1_prot_XP_038903572.1_2783 | -
R00351: acetyl-CoA:oxaloacetate C-acetyltransferase (thioester-hydrolysing) | H2O, water + [FA0705] CoA 2:0 [Acetyl coenzyme A] + Oxaloacetate -> CoA + H+, proton + Citrate | chloroplast | 2.3.3.1, 2.3.3.3, 2.3.3.5, 2.3.3.16 | lcl_NC_052357.1_prot_XP_038899606.1_582 | -
R01325: citrate hydro-lyase (cis-aconitate-forming) | Citrate <-> H2O, water + cis-Aconitate | chloroplast | 4.2.1.3 | lcl_NC_052351.1_prot_XP_038882189.1_814 or lcl_NC_052353.1_prot_XP_038887728.1_1325 | -